GCA_023347275.1 (dienerlab/2026_strain_course): adenosine deoxyribonucleotides de novo biosynthesis II
Organism: an organism or community that the file does not name
21 reactions and 3 genes.

reaction | equation | compartment | EC | gene rule | PMID
rxn00107_c0: ATP:2'-deoxy-5-hydroxymethylcytidine-5'-diphosphate phosphotransferase | ATP + 2'-Deoxy-5-hydroxymethylcytidine-5'-diphosphate <-> ADP + 2'-Deoxy-5-hydroxymethylcytidine-5'-triphosphate | cytosol | 2.7.4.6 | - | -
rxn00117_c0: ATP:UDP phosphotransferase | ATP + UDP <-> ADP + UTP | cytosol | 2.7.4.6 | - | -
rxn90016_c0: Anaerobic Uridine desoxribonucleotide-triphosphate reductase | H+ + UTP + Formate -> H2O + CO2 + dUTP | cytosol | 1.1.98.6 | CP094468_1_2179 | -
rxn01678_c0: ATP:dUDP phosphotransferase | ATP + dUDP <-> ADP + dUTP | cytosol | 2.7.4.6 | - | -
rxn00237_c0: ATP:GDP phosphotransferase | ATP + GDP <-> ADP + GTP | cytosol | 2.7.4.6 | - | -
rxn00238_c0: ATP:nucleoside-diphosphate phosphotransferase | ATP + NDP <-> ADP + NTP | cytosol | 2.7.4.6 | - | -
rxn00409_c0: ATP:CDP phosphotransferase | ATP + CDP <-> ADP + CTP | cytosol | 2.7.4.6 | - | -
rxn90014_c0: Anaerobic Cytosine desoxribonucleotide-triphosphate reductase | H+ + Formate + CTP -> H2O + CO2 + dCTP | cytosol | 1.1.98.6 | CP094468_1_2179 | -
rxn01673_c0: ATP:dCDP phosphotransferase | ATP + dCDP <-> ADP + dCTP | cytosol | 2.7.4.6 | - | -
rxn00515_c0: ATP:IDP phosphotransferase | ATP + IDP <-> ADP + ITP | cytosol | 2.7.4.6 | - | -
rxn01512_c0: ATP:dTDP phosphotransferase | ATP + dTDP <-> ADP + TTP | cytosol | 2.7.4.6 | - | -
rxn02517_c0: ATP:dIDP phosphotransferase | ATP + dIDP <-> ADP + dITP | cytosol | 2.7.4.6 | - | -
rxn90013_c0: Anaerobic Adenosine desoxribonucleotide-triphosphate reductase | H+ + ATP + Formate -> H2O + CO2 + dATP | cytosol | 1.1.98.6 | CP094468_1_2179 | -
rxn00839_c0: ATP:dADP phosphotransferase | ATP + dADP <-> ADP + dATP | cytosol | 2.7.4.6 | - | -
rxn90015_c0: Anaerobic Guanine desoxribonucleotide-triphosphate reductase | H+ + Formate + GTP -> H2O + CO2 + dGTP | cytosol | 1.1.98.6 | CP094468_1_2179 | -
rxn01353_c0: ATP:dGDP phosphotransferase | ATP + dGDP <-> ADP + dGTP | cytosol | 2.7.4.6 | - | -
rxn05231_c0: 2'-Deoxyadenosine 5'-diphosphate:oxidized-thioredoxin 2'-oxidoreductase | ADP + trdrd -> H2O + dADP + trdox | cytosol | 1.17.4.1 | CP094468_1_1899 and CP094468_1_1900 | -
rxn06641_c0: 2'-Deoxyribonucleoside diphosphate:oxidized-thioredoxin 2'-oxidoreductase | H2O + trdox + 2'-Deoxyribonucleoside diphosphate <-> trdrd + Ribonucleoside diphosphate | cytosol | 1.17.4.1 | CP094468_1_1899 and CP094468_1_1900 | -
rxn05233_c0: 2'-Deoxyguanosine 5'-diphosphate:oxidized-thioredoxin 2'-oxidoreductase | GDP + trdrd -> H2O + dGDP + trdox | cytosol | 1.17.4.1 | CP094468_1_1899 and CP094468_1_1900 | -
rxn06075_c0: 2'-Deoxyuridine 5'-diphosphate:oxidized-thioredoxin 2'-oxidoreductase | UDP + trdrd -> H2O + dUDP + trdox | cytosol | 1.17.4.1 | CP094468_1_1899 and CP094468_1_1900 | -
rxn06076_c0: 2'-Deoxycytidine diphosphate:oxidized-thioredoxin 2'-oxidoreductase | CDP + trdrd -> H2O + dCDP + trdox | cytosol | 1.17.4.1 | CP094468_1_1899 and CP094468_1_1900 | -